One subsystem of SRR9274987.asm1 (Gibbons-Lab/2021_microbiome_course_data), a genome-scale metabolic model of an organism or community that the file does not name: 5 reactions and 3 genes.
The model file names no subsystems; reactions are grouped by the subsystem or pathway that their identifiers have in BiGG, VMH, KEGG or MetaCyc, so a group may be only a fragment of its pathway.

1. Dihydrofolate:NAD+ oxidoreductase, EC 1.5.1.3
   Folate + H+ + NADH → 7,8-Dihydrofolate + NAD+  (cytosol)
   Genes: k141_77_17

2. Dihydroneopterin aldolase
   Dihydroneopterin → 2 Amino 4 hydroxy 6 hydroxymethyl 7 8 dihydropteridine + Glycolaldehyde  (cytosol)
   Genes: k141_77_38

3. Dihydropteroate synthase
   2 Amino 4 hydroxy 6 hydroxymethyl 7 8 dihydropteridine + 4-Aminobenzoate → Dihydropteroate + H2O  (cytosol)
   Genes: k141_77_37

4. 5,6,7,8-Tetrahydrofolate:NAD+ oxidoreductase, EC 1.5.1.3
   Folate + 2 H+ + 2 NADH → 2 NAD+ + 5,6,7,8-Tetrahydrofolate  (cytosol)
   Genes: k141_77_17

5. 5,6,7,8-Tetrahydrofolate:NADP+ oxidoreductase, EC 1.5.1.3
   Folate + 2 H+ + 2 NADPH → 2 NADP+ + 5,6,7,8-Tetrahydrofolate  (cytosol)
   Genes: k141_77_17

Subsystem: Folate biosynthesis